Metabolic pathways - Escherichia coli O157:H7 EDL933 (EHEC) (part 7 of 10)
KEGG pathway ece01100
Organism: Escherichia coli O157:H7 EDL933 (EHEC) (Prokaryotes > Bacteria > Enterobacteria > Escherichia)
Genes are placed on KEGG's reference pathway by orthology. The organism may not use every step.

## Further reactions
- Acetoacetyl-CoA <=> Acetoacetate. Acetoacetyl-CoA + Acetate <=> Acetoacetate + Acetyl-CoA (R01359, EC 2.8.3.8). Catalysed by acetate CoA-transferase: ydiF (Z2722).
- (S)-3-Hydroxybutanoyl-CoA <=> (R)-3-Hydroxybutanoyl-CoA (R03276, EC 5.1.2.3). Catalysed by 3-hydroxyacyl-CoA dehydrogenase / enoyl-CoA hydratase / 3-hydroxybutyryl-CoA epimerase: Z3604; 3-hydroxyacyl-CoA dehydrogenase / enoyl-CoA hydratase / 3-hydroxybutyryl-CoA epimerase / enoyl-CoA isomerase: fadB.
- 3-Oxopropanoate <=> beta-Alanine. beta-Alanine + 2-Oxoglutarate <=> 3-Oxopropanoate + L-Glutamate (R00908, EC 2.6.1.19). Catalysed by 4-aminobutyrate aminotransferase: goaG; 4-aminobutyrate aminotransferase / (S)-3-amino-2-methylpropionate transaminase / 5-aminovalerate transaminase: gabT.
- Propanoyl-CoA <=> Propanoyl phosphate. Propanoyl-CoA + Orthophosphate <=> Propanoyl phosphate + CoA (R00921, EC 2.3.1.8). Catalysed by phosphate acetyltransferase: pta.
- Propanoyl-CoA <=> (S)-Methylmalonyl-CoA. (S)-Methylmalonyl-CoA <=> Propanoyl-CoA + CO2 (R00923, EC 4.1.1.-). Catalysed by methylmalonyl-CoA decarboxylase: ygfG (Z4256).
- Propanoyl-CoA <=> 2-Methylacetoacetyl-CoA. Propanoyl-CoA + Acetyl-CoA <=> CoA + 2-Methylacetoacetyl-CoA (R00927, EC 2.3.1.16). Catalysed by acetyl-CoA acyltransferase: Z3605, fadA.
- Propanoyl-CoA <=> Succinyl-CoA. Propanoyl-CoA + Succinate <=> Succinyl-CoA + Propanoate (R11773, EC 2.8.3.27). Catalysed by propionyl-CoA:succinyl-CoA transferase: ygfH (Z4257).
- 2,5-Dichloro-4-oxohex-2-enedioate <=> 2,5-Dichloro-carboxymethylenebut-2-en-4-olide. 2,5-Dichloro-carboxymethylenebut-2-en-4-olide + H2O <=> 2,5-Dichloro-4-oxohex-2-enedioate (R06835, EC 3.1.1.45). Catalysed by carboxymethylenebutenolidase: Z4353, Z5352.
- Fumarate <=> L-Aspartate. L-Aspartate <=> Fumarate + Ammonia (R00490, EC 4.3.1.1). Catalysed by aspartate ammonia-lyase: aspA (Z5744).
- L-Glutamate <=> L-Glutamine. L-Glutamine + H2O <=> L-Glutamate + Ammonia (R00256, EC 3.5.1.2, 6.3.5.5). Catalysed by glutaminase: ybaS (Z0606), yneH (Z2179); carbamoyl-phosphate synthase large subunit: carB; carbamoyl-phosphate synthase small subunit: carA.
- 2-Oxoglutaramate <=> 2-Oxoglutarate. 2-Oxoglutaramate + H2O <=> 2-Oxoglutarate + Ammonia (R00269, EC 3.5.1.3). Catalysed by omega-amidase: yafV (Z0276).
- L-Glutamate <=> D-Glutamate (R00260, EC 5.1.1.3). Catalysed by glutamate racemase: murI (Z5528).
- 2-Oxoglutarate <=> L-Glutamate. 2 L-Glutamate + NADP+ <=> L-Glutamine + 2-Oxoglutarate + NADPH + H+ (R00114, EC 1.4.1.13). Catalysed by glutamate synthase (NADPH) large chain: gltB; glutamate synthase (NADPH) small chain: gltD.
- L-Glutamate <=> (S)-1-Pyrroline-5-carboxylate. (S)-1-Pyrroline-5-carboxylate + NAD+ + 2 H2O <=> L-Glutamate + NADH + H+ (R00707, EC 1.2.1.88). Catalysed by RHH-type transcriptional regulator, proline utilization regulon repressor / proline dehydrogenase / delta 1-pyrroline-5-carboxylate dehydrogenase: putA.
- Glyoxylate <=> 2-Hydroxy-3-oxopropanoate. 2 Glyoxylate <=> 2-Hydroxy-3-oxopropanoate + CO2 (R00013, EC 4.1.1.47). Catalysed by tartronate-semialdehyde synthase: gcl (Z0661).
- 2-Hydroxy-3-oxopropanoate <=> 2-Dehydro-3-deoxy-D-glucarate. 2-Hydroxy-3-oxopropanoate + Pyruvate <=> 2-Dehydro-3-deoxy-D-glucarate (R03277, EC 4.1.2.20). Catalysed by 2-dehydro-3-deoxyglucarate aldolase: yhaF (Z4478).
- Glyoxylate <=> Glycolate. Glycolate + NADP+ <=> Glyoxylate + NADPH + H+ (R00465, EC 1.1.1.79). Catalysed by glyoxylate/hydroxypyruvate/2-ketogluconate reductase: yiaE; glyoxylate/hydroxypyruvate reductase: ycdW.
- (4R)-4-Hydroxy-2-oxoglutarate <=> L-erythro-4-Hydroxyglutamate. L-erythro-4-Hydroxyglutamate + 2-Oxoglutarate <=> (4R)-4-Hydroxy-2-oxoglutarate + L-Glutamate (R05052, EC 2.6.1.1). Catalysed by aspartate aminotransferase: aspC.
- L-erythro-4-Hydroxyglutamate <=> L-1-Pyrroline-3-hydroxy-5-carboxylate. L-1-Pyrroline-3-hydroxy-5-carboxylate + NAD+ + 2 H2O <=> L-erythro-4-Hydroxyglutamate + NADH + H+ (R04444, EC 1.2.1.88). Catalysed by RHH-type transcriptional regulator, proline utilization regulon repressor / proline dehydrogenase / delta 1-pyrroline-5-carboxylate dehydrogenase: putA.
- L-erythro-4-Hydroxyglutamate <=> L-1-Pyrroline-3-hydroxy-5-carboxylate. L-1-Pyrroline-3-hydroxy-5-carboxylate + NADP+ + 2 H2O <=> L-erythro-4-Hydroxyglutamate + NADPH + H+ (R04445, EC 1.2.1.88). Catalysed by RHH-type transcriptional regulator, proline utilization regulon repressor / proline dehydrogenase / delta 1-pyrroline-5-carboxylate dehydrogenase: putA.
- L-erythro-4-Hydroxyglutamate <=> L-4-Hydroxyglutamate semialdehyde. L-erythro-4-Hydroxyglutamate + NADH + H+ <=> L-4-Hydroxyglutamate semialdehyde + NAD+ + H2O (R05051, EC 1.2.1.88). Catalysed by RHH-type transcriptional regulator, proline utilization regulon repressor / proline dehydrogenase / delta 1-pyrroline-5-carboxylate dehydrogenase: putA.
- Glycolaldehyde <=> Glycolate. Glycolaldehyde + NAD+ + H2O <=> Glycolate + NADH + H+ (R01333, EC 1.2.1.21). Catalysed by lactaldehyde dehydrogenase / glycolaldehyde dehydrogenase: aldA (Z2306).
- Pyridoxine <=> Pyridoxine phosphate. ATP + Pyridoxine <=> ADP + Pyridoxine phosphate (R01909, EC 2.7.1.35). Catalysed by pyridoxine kinase: pdxY (Z2648), pdxK (Z3684).
- Pyridoxine <=> Pyridoxine phosphate. Pyridoxine + Orthophosphate <=> Pyridoxine phosphate + H2O (R01911, EC 3.1.3.74). Catalysed by sugar-phosphatase / pyridoxal phosphatase: Z5347.
- Hydroxypyruvate <=> 2-Hydroxy-3-oxopropanoate (R01394, EC 5.3.1.22). Catalysed by hydroxypyruvate isomerase: gip (Z0662).
- Glycine <=> L-2-Amino-3-oxobutanoic acid. Acetyl-CoA + Glycine <=> CoA + L-2-Amino-3-oxobutanoic acid (R00371, EC 2.3.1.29). Catalysed by glycine C-acetyltransferase: kbl (Z5044).
- Glycine <=> L-Threonine. L-Threonine <=> Glycine + Acetaldehyde (R00751, EC 4.1.2.48). Catalysed by threonine aldolase: ybjU (Z1104).
- L-Threonine <=> L-2-Amino-3-oxobutanoic acid. L-Threonine + NAD+ <=> L-2-Amino-3-oxobutanoic acid + NADH + H+ (R01465, EC 1.1.1.103). Catalysed by threonine 3-dehydrogenase: tdh (Z5043).
- Ammonia <=> Hydroxylamine. Ammonia + NAD+ + H2O <=> Hydroxylamine + NADH + H+ (R00143, EC 1.7.99.1). Catalysed by hydroxylamine reductase: ybjW (Z1107).
- Ammonia <=> Carbamoyl phosphate. ATP + Ammonia + HCO3- <=> ADP + Carbamoyl phosphate + H2O (R00150, EC 2.7.2.2). Catalysed by carbamate kinase: yahI (Z0412), arcC (Z0676), yqeA (Z4213).
- Carbamoyl phosphate + Oxamate <=> Oxalureate. Carbamoyl phosphate + Oxamate <=> Orthophosphate + Oxalureate (R02937, EC 2.1.3.5). Catalysed by oxamate carbamoyltransferase subunit AllF: fdrA (Z0673); oxamate carbamoyltransferase subunit AllG: ylbE (Z0674); oxamate carbamoyltransferase subunit AllH: ylbF (Z0675).
- Pyruvate <=> (S)-Lactate. (S)-Lactate + 2 Ferricytochrome c <=> Pyruvate + 2 Ferrocytochrome c + 2 H+ (R00196, EC 1.1.2.3). Catalysed by L-lactate dehydrogenase (cytochrome): lldD (Z5032).
- Acetate <=> Acetyl adenylate. ATP + Acetate <=> Diphosphate + Acetyl adenylate (R00316, EC 6.2.1.1). Catalysed by acetyl-CoA synthetase: acs.
- Acetyl adenylate <=> Acetyl-CoA. Acetyl adenylate + CoA <=> AMP + Acetyl-CoA (R00236, EC 6.2.1.1). Catalysed by acetyl-CoA synthetase: acs.
- Acetaldehyde <=> Acetate. Acetaldehyde + NADP+ + H2O <=> Acetate + NADPH + H+ (R00711, EC 1.2.1.-). Catalysed by aldehyde dehydrogenase: aldB (Z5008).
- Methylphosphonate <=> alpha-D-Ribose 1-methylphosphonate 5-triphosphate. ATP + Methylphosphonate <=> alpha-D-Ribose 1-methylphosphonate 5-triphosphate + Adenine (R10185, EC 2.7.8.37). Catalysed by alpha-D-ribose 1-methylphosphonate 5-triphosphate synthase subunit PhnL: phnL (Z5699); alpha-D-ribose 1-methylphosphonate 5-triphosphate synthase subunit PhnI: phnI (Z5702); alpha-D-ribose 1-methylphosphonate 5-triphosphate synthase subunit PhnH: phnH (Z5703); alpha-D-ribose 1-methylphosphonate 5-triphosphate synthase subunit PhnG: phnG (Z5704).
- alpha-D-Ribose 1-methylphosphonate 5-triphosphate <=> alpha-D-Ribose 1-methylphosphonate 5-phosphate. alpha-D-Ribose 1-methylphosphonate 5-triphosphate + H2O <=> alpha-D-Ribose 1-methylphosphonate 5-phosphate + Diphosphate (R10186, EC 3.6.1.63). Catalysed by alpha-D-ribose 1-methylphosphonate 5-triphosphate diphosphatase: phnM (Z5698).
- alpha-D-Ribose 1-methylphosphonate 5-phosphate <=> alpha-D-Ribose 1,2-cyclic phosphate 5-phosphate. alpha-D-Ribose 1-methylphosphonate 5-phosphate + S-Adenosyl-L-methionine + Reduced acceptor <=> alpha-D-Ribose 1,2-cyclic phosphate 5-phosphate + Methane + L-Methionine + 5'-Deoxyadenosine + Acceptor (R10204, EC 4.7.1.1). Catalysed by alpha-D-ribose 1-methylphosphonate 5-phosphate C-P lyase: phnJ (Z5701).
- alpha-D-Ribose 1,2-cyclic phosphate 5-phosphate <=> D-Ribose 1,5-bisphosphate. alpha-D-Ribose 1,2-cyclic phosphate 5-phosphate + H2O <=> D-Ribose 1,5-bisphosphate (R10205, EC 3.1.4.55). Catalysed by phosphoribosyl 1,2-cyclic phosphate phosphodiesterase: phnP (Z5695).
- D-Ribose 1,5-bisphosphate <=> 5-Phospho-alpha-D-ribose 1-diphosphate. D-Ribose 1,5-bisphosphate + ATP <=> 5-Phospho-alpha-D-ribose 1-diphosphate + ADP (R06836, EC 2.7.4.23). Catalysed by ribose 1,5-bisphosphokinase: phnN (Z5697).
- (R)-Lactate <=> Methylglyoxal. (R)-Lactate <=> Methylglyoxal + H2O (R09796, EC 4.2.1.130). Catalysed by D-lactate dehydratase / protein deglycase: yedU (Z3059).
- Methylglyoxal <=> Pyruvate. Methylglyoxal + NAD+ + H2O <=> Pyruvate + NADH + H+ (R00203, EC 1.2.1.22). Catalysed by lactaldehyde dehydrogenase / glycolaldehyde dehydrogenase: aldA.
- Acetyl phosphate <=> Acetate. Acetyl phosphate + H2O <=> Acetate + Orthophosphate (R00317, EC 3.6.1.7). Catalysed by acylphosphatase: Z1320.
- Pyruvate <=> Acetyl-CoA. Acetyl-CoA + Formate <=> CoA + Pyruvate (R00212, EC 2.3.1.54). Catalysed by formate C-acetyltransferase: pflB (Z1248), tdcE (Z4466).
- Pyruvate <=> (R)-Lactate. (R)-Lactate + NAD+ <=> Pyruvate + NADH + H+ (R00704, EC 1.1.1.28). Catalysed by D-lactate dehydrogenase (quinone): dld (Z3382); D-lactate dehydrogenase: ldhA (Z2329).
- Pyruvate <=> L-Cysteine. L-Cysteine + H2O <=> Hydrogen sulfide + Pyruvate + Ammonia (R00782, EC 4.4.1.13). Catalysed by cysteine-S-conjugate beta-lyase: metC; cysteine-S-conjugate beta-lyase: malY.
- L-Cystine <=> Thiocysteine. L-Cystine + H2O <=> Pyruvate + Ammonia + Thiocysteine (R02408, EC 4.4.1.13). Catalysed by cysteine-S-conjugate beta-lyase: metC; cysteine-S-conjugate beta-lyase: malY.
- L-Cysteate <=> 3-Sulfopyruvate. L-Cysteate + 2-Oxoglutarate <=> 3-Sulfopyruvate + L-Glutamate (R02433, EC 2.6.1.1). Catalysed by aspartate aminotransferase: aspC.
- D-Alanine <=> D-Alanyl-D-alanine. ATP + 2 D-Alanine <=> ADP + Orthophosphate + D-Alanyl-D-alanine (R01150, EC 6.3.2.4). Catalysed by D-alanine-D-alanine ligase: ddlB (Z0102), Z0477.
- Pyruvate <=> Mercaptopyruvate. Mercaptopyruvate + Thioredoxin <=> Hydrogen sulfide + Pyruvate + Thioredoxin disulfide (R03105, EC 2.8.1.2). Catalysed by thiosulfate/3-mercaptopyruvate sulfurtransferase: sseA (Z3788).
- L-Cysteine <=> D-Cysteine (R00903, EC 5.1.1.10). Catalysed by amino-acid racemase: ygeA.
- D-Cysteine <=> Pyruvate. D-Cysteine + H2O <=> Hydrogen sulfide + Ammonia + Pyruvate (R01874, EC 4.4.1.15). Catalysed by D-cysteine desulfhydrase: yedO (Z3008).
- Pyruvate <=> Acetate. Pyruvate + Ubiquinone + H2O <=> Acetate + Ubiquinol + CO2 (R03145, EC 1.2.5.1). Catalysed by pyruvate dehydrogenase (quinone): poxB (Z1105).
- 3-Sulfinylpyruvate <=> 3-Sulfino-L-alanine. 3-Sulfino-L-alanine + 2-Oxoglutarate <=> 3-Sulfinylpyruvate + L-Glutamate (R02619, EC 2.6.1.1). Catalysed by aspartate aminotransferase: aspC.
- L-Cysteine + [Enzyme]-cysteine <=> [Enzyme]-S-sulfanylcysteine. [Enzyme]-cysteine + L-Cysteine <=> [Enzyme]-S-sulfanylcysteine + L-Alanine (R07460, EC 2.8.1.7). Catalysed by cysteine desulfurase: yfhO (Z3797).
- 3-Sulfino-L-alanine <=> Hypotaurine. 3-Sulfino-L-alanine <=> Hypotaurine + CO2 (R02466, EC 4.1.1.15). Catalysed by glutamate decarboxylase: gadB, gadA.
- Taurine <=> L-Cysteate. L-Cysteate <=> Taurine + CO2 (R01682, EC 4.1.1.15). Catalysed by glutamate decarboxylase: gadB, gadA.
- Pyruvate <=> (R)-Lactate. (R)-Lactate + Quinone <=> Pyruvate + Hydroquinone (R11591, EC 1.1.5.12). Catalysed by D-lactate dehydrogenase (quinone): dld.
- Mercaptopyruvate <=> L-Cysteine. L-Cysteine + 2-Oxoglutarate <=> Mercaptopyruvate + Glutamate (R00896, EC 2.6.1.1). Catalysed by aspartate aminotransferase: aspC.
- Methylglyoxal <=> Hydroxyacetone. Methylglyoxal + NADPH + H+ <=> Hydroxyacetone + NADP+ (R02528, EC 1.1.1.-). Catalysed by NADP-dependent alcohol dehydrogenase: yqhD (Z4364).
- Methylglyoxal <=> Hydroxyacetone. Methylglyoxal + NADH + H+ <=> Hydroxyacetone + NAD+ (R10718, EC 1.1.1.-). Catalysed by methylglyoxal reductase: Z2809.
- Phosphoenolpyruvate <=> Pyruvate. Nucleoside triphosphate + Pyruvate <=> NDP + Phosphoenolpyruvate (R02320, EC 2.7.1.40). Catalysed by pyruvate kinase: pykF, pykA.
- Oxaloacetate <=> L-Aspartate. L-Aspartate + H2O + Oxygen <=> Oxaloacetate + Ammonia + Hydrogen peroxide (R00357, EC 1.4.3.16). Catalysed by L-aspartate oxidase: nadB.
- 2-Oxoglutarate <=> Succinyl-CoA. 2-Oxoglutarate + CoA + NAD+ <=> Succinyl-CoA + CO2 + NADH + H+ (R08549, EC 1.2.1.105). Catalysed by 2-oxoglutarate dehydrogenase E1 component: sucA; dihydrolipoyl dehydrogenase: lpdA; 2-oxoglutarate dehydrogenase E2 component (dihydrolipoamide succinyltransferase): sucB.
- D-Glutamate <=> D-Glutamine. D-Glutamine + H2O <=> D-Glutamate + Ammonia (R01579, EC 3.5.1.2). Catalysed by glutaminase: ybaS, yneH.
- L-Glutamine <=> D-Glutamine (R00579, EC 5.1.1.10). Catalysed by amino-acid racemase: ygeA.
- 4-Hydroxybutanoic acid <=> Succinate semialdehyde. 4-Hydroxybutanoic acid + NAD+ <=> Succinate semialdehyde + NADH + H+ (R01644, EC 1.1.1.61). Catalysed by 4-hydroxybutyrate dehydrogenase / sulfolactaldehyde 3-reductase: yihU.
- 2-Hydroxy-2,4-pentadienoate <=> 2-Hydroxy-6-oxonona-2,4-diene-1,9-dioate. 2-Hydroxy-2,4-pentadienoate + Succinate <=> 2-Hydroxy-6-oxonona-2,4-diene-1,9-dioate + H2O (R02603, EC 3.7.1.14). Catalysed by 2-hydroxy-6-oxonona-2,4-dienedioate hydrolase: mhpC.
- 2-Methylprop-2-enoyl-CoA <=> (S)-3-Hydroxyisobutyryl-CoA. 2-Methylprop-2-enoyl-CoA + H2O <=> (S)-3-Hydroxyisobutyryl-CoA (R04224, EC 4.2.1.17). Catalysed by 3-hydroxyacyl-CoA dehydrogenase / enoyl-CoA hydratase / 3-hydroxybutyryl-CoA epimerase: Z3604; 3-hydroxyacyl-CoA dehydrogenase / enoyl-CoA hydratase / 3-hydroxybutyryl-CoA epimerase / enoyl-CoA isomerase: fadB.
- (S)-Methylmalonate semialdehyde <=> L-3-Aminoisobutanoate. L-3-Aminoisobutanoate + 2-Oxoglutarate <=> (S)-Methylmalonate semialdehyde + L-Glutamate (R04188, EC 2.6.1.22). Catalysed by 4-aminobutyrate aminotransferase / (S)-3-amino-2-methylpropionate transaminase / 5-aminovalerate transaminase: gabT.
- (9Z,12Z,15Z)-Octadecatrienoic acid <=> Phosphatidylcholine. Phosphatidylcholine + H2O <=> 1-Acyl-sn-glycero-3-phosphocholine + (9Z,12Z,15Z)-Octadecatrienoic acid (R07859, EC 3.1.1.4). Catalysed by phospholipase A1/A2: pldA (Z5342).
- (9Z,12Z,15Z)-Octadecatrienoic acid <=> Phosphatidylcholine. Phosphatidylcholine + H2O <=> 2-Acyl-sn-glycero-3-phosphocholine + (9Z,12Z,15Z)-Octadecatrienoic acid (R07860, EC 3.1.1.32). Catalysed by phospholipase A1/A2: pldA.
- D-Phenylalanine <=> Phenylpyruvate. D-Phenylalanine + H2O + Quinone <=> Phenylpyruvate + Ammonia + Hydroquinone (R01374, EC 1.4.5.1). Catalysed by D-amino-acid dehydrogenase: dadA (Z1952).
- 2,5-Dihydroxybenzoate <=> Maleylpyruvate. 2,5-Dihydroxybenzoate + Oxygen <=> Maleylpyruvate (R02656, EC 1.13.11.4). Catalysed by gentisate 1,2-dioxygenase: Z3393.
- 3-Fumarylpyruvate <=> Fumarate + Pyruvate. 3-Fumarylpyruvate + H2O <=> Fumarate + Pyruvate (R01085, EC 3.7.1.20). Catalysed by fumarylpyruvate hydrolase: Z3392.
- L-Phenylalanine <=> N-Acetyl-L-phenylalanine. Acetyl-CoA + L-Phenylalanine <=> CoA + N-Acetyl-L-phenylalanine (R00693, EC 2.3.1.53). Catalysed by L-phenylalanine/L-methionine N-acetyltransferase: yhhY (Z4809).
- L-Phenylalanine <=> 2-Phenylacetamide. L-Phenylalanine + Oxygen <=> 2-Phenylacetamide + CO2 (R00698, EC 1.11.1.21). Catalysed by catalase-peroxidase: katG (Z5497), katP (Z_L7017).
- Mandelonitrile <=> Prunasin. Prunasin + H2O <=> Mandelonitrile + D-Glucose (R02558, EC 3.2.1.21). Catalysed by beta-glucosidase: bglX (Z3381).
- Prunasin <=> Amygdalin. Prunasin + D-Glucose <=> Amygdalin + H2O (R02985, EC 3.2.1.21). Catalysed by beta-glucosidase: bglX.
- Quercetin <=> Isoquercitrin. Isoquercitrin + H2O <=> Quercetin + beta-D-Glucose (R13065, EC 3.2.1.21). Catalysed by beta-glucosidase: bglX.
- 4-Coumaryl alcohol <=> p-Hydroxyphenyl lignin (R04007, EC 1.11.1.21). Catalysed by catalase-peroxidase: katG, katP.
- Coniferyl alcohol <=> Guaiacyl lignin (R02596, EC 1.11.1.21). Catalysed by catalase-peroxidase: katG, katP.
- Sinapyl alcohol <=> Syringyl lignin (R03919, EC 1.11.1.21). Catalysed by catalase-peroxidase: katG, katP.
- Itaconate <=> Itaconyl-CoA. ATP + Itaconate + CoA <=> ADP + Orthophosphate + Itaconyl-CoA (R02404, EC 6.2.1.5). Catalysed by succinyl-CoA synthetase alpha subunit: sucD; succinyl-CoA synthetase beta subunit: sucC.
- Glycerone phosphate <=> Methylglyoxal. Glycerone phosphate <=> Methylglyoxal + Orthophosphate (R01016, EC 4.2.3.3). Catalysed by methylglyoxal synthase: mgsA (Z1314).
- D-Ribulose 5-phosphate <=> D-Ribulose. ATP + D-Ribulose <=> ADP + D-Ribulose 5-phosphate (R01526, EC 2.7.1.16). Catalysed by L-ribulokinase: araB (Z0072).
- GTP <=> GMP. GTP + H2O <=> GMP + Diphosphate (R00426, EC 3.6.1.9). Catalysed by nucleoside triphosphate diphosphatase: mazG.
- GTP <=> Guanosine 3'-diphosphate 5'-triphosphate. ATP + GTP <=> AMP + Guanosine 3'-diphosphate 5'-triphosphate (R00429, EC 2.7.6.5). Catalysed by GTP pyrophosphokinase: relA (Z4099); GTP diphosphokinase / guanosine-3',5'-bis(diphosphate) 3'-diphosphatase: spoT (Z5076).
- Guanosine 3'-diphosphate 5'-triphosphate <=> Guanosine 3',5'-bis(diphosphate). Guanosine 3'-diphosphate 5'-triphosphate + H2O <=> Guanosine 3',5'-bis(diphosphate) + Orthophosphate (R03409, EC 3.6.1.11, 3.6.1.40). Catalysed by exopolyphosphatase / guanosine-5'-triphosphate,3'-diphosphate pyrophosphatase: ppx (Z3765), gppA (Z5289).
- Guanosine 3',5'-bis(diphosphate) <=> GDP. Guanosine 3',5'-bis(diphosphate) + H2O <=> GDP + Diphosphate (R00336, EC 3.1.7.2). Catalysed by GTP diphosphokinase / guanosine-3',5'-bis(diphosphate) 3'-diphosphatase: spoT.
- GDP <=> GTP. GTP + Pyruvate <=> GDP + Phosphoenolpyruvate (R00430, EC 2.7.1.40). Catalysed by pyruvate kinase: pykF, pykA.
- GTP <=> 3',5'-Cyclic GMP. GTP <=> 3',5'-Cyclic GMP + Diphosphate (R00434, EC 4.6.1.1). Catalysed by adenylate cyclase, class 1: cyaA (Z5322).
- GMP <=> Guanosine. ATP + Guanosine <=> ADP + GMP (R01228, EC 2.7.1.73). Catalysed by inosine kinase: gsk (Z0596).
- Guanine <=> GMP. GMP + Diphosphate <=> Guanine + 5-Phospho-alpha-D-ribose 1-diphosphate (R01229, EC 2.4.2.22, 2.4.2.8). Catalysed by hypoxanthine phosphoribosyltransferase: hpt (Z0136); xanthine phosphoribosyltransferase: gpt (Z0299).
- Xanthine <=> Xanthosine 5'-phosphate. Xanthosine 5'-phosphate + Diphosphate <=> Xanthine + 5-Phospho-alpha-D-ribose 1-diphosphate (R02142, EC 2.4.2.22, 2.4.2.8). Catalysed by hypoxanthine phosphoribosyltransferase: hpt; xanthine phosphoribosyltransferase: gpt.
- Xanthosine 5'-phosphate <=> Xanthosine. Xanthosine 5'-phosphate + H2O <=> Xanthosine + Orthophosphate (R02719, EC 3.1.3.5). Catalysed by 5'-nucleotidase: nagD; 5'/3'-nucleotidase: surE; 5'-nucleotidase / UDP-sugar diphosphatase: ushA.
- Xanthosine <=> Xanthine. Xanthosine + Orthophosphate <=> Xanthine + alpha-D-Ribose 1-phosphate (R02297, EC 2.4.2.1). Catalysed by purine-nucleoside phosphorylase: deoD; purine/pyrimidine-nucleoside phosphorylase: yaiE.
- dGTP <=> dGMP. dGTP + H2O <=> dGMP + Diphosphate (R01855, EC 3.6.1.-). Catalysed by XTP/dITP diphosphohydrolase: yggV (Z4299).
- dGTP <=> Deoxyguanosine. dGTP + H2O <=> Deoxyguanosine + Triphosphate (R01856, EC 3.1.5.1). Catalysed by dGTPase: dgt (Z0171).
- Deoxyguanosine <=> dGMP. dGMP + H2O <=> Deoxyguanosine + Orthophosphate (R01968, EC 3.1.3.5, 3.1.3.89). Catalysed by 5'-nucleotidase: nagD; 5'/3'-nucleotidase: surE; 5'-deoxynucleotidase: Z3552; 5'-nucleotidase / UDP-sugar diphosphatase: ushA.
- Deoxyguanosine <=> Guanine. Deoxyguanosine + Orthophosphate <=> Guanine + 2-Deoxy-D-ribose 1-phosphate (R01969, EC 2.4.2.1). Catalysed by purine-nucleoside phosphorylase: deoD.
- GTP <=> dGTP. GTP + Formate <=> dGTP + CO2 + H2O (R11633, EC 1.1.98.6). Catalysed by ribonucleoside-triphosphate reductase (formate): nrdD (Z5848).
- Dihydrofolate <=> Folate. Dihydrofolate + NAD+ <=> Folate + NADH + H+ (R02235, EC 1.5.1.3). Catalysed by dihydrofolate reductase: dihydrofolate reductase type I.
- Folate <=> Tetrahydrofolate. Tetrahydrofolate + 2 NAD+ <=> Folate + 2 NADH + 2 H+ (R00937, EC 1.5.1.3). Catalysed by dihydrofolate reductase: dihydrofolate reductase type I.
- Tetrahydrofolate <=> 10-Formyltetrahydrofolate. 10-Formyltetrahydrofolate + H2O <=> Formate + Tetrahydrofolate (R00944, EC 3.5.1.10). Catalysed by formyltetrahydrofolate deformylase: purU (Z2008).
- Folinic acid <=> 5,10-Methenyltetrahydrofolate. ATP + Folinic acid + H+ <=> ADP + Orthophosphate + 5,10-Methenyltetrahydrofolate (R02301, EC 6.3.3.2). Catalysed by 5-formyltetrahydrofolate cyclo-ligase: ygfA (Z4249).
- Tetrahydrofolate <=> 10-Formyltetrahydrofolate. L-Methionyl-tRNA + 10-Formyltetrahydrofolate <=> Tetrahydrofolate + N-Formylmethionyl-tRNA (R03940, EC 2.1.2.9). Catalysed by methionyl-tRNA formyltransferase: fmt (Z4658).
- Tetrahydrofolate <=> 5,10-Methenyltetrahydrofolate. 5'-Phosphoribosylglycinamide + 5,10-Methenyltetrahydrofolate + H2O <=> 5'-Phosphoribosyl-N-formylglycinamide + Tetrahydrofolate (R04326, EC 2.1.2.2). Catalysed by phosphoribosylglycinamide formyltransferase 1: purN.
- Folate <=> Tetrahydrofolate. Tetrahydrofolate + 2 NADP+ <=> Folate + 2 NADPH + 2 H+ (R00940, EC 1.5.1.3). Catalysed by dihydrofolate reductase: dihydrofolate reductase type I.
- Dihydrofolate <=> Folate. Dihydrofolate + NADP+ <=> Folate + NADPH + H+ (R02236, EC 1.5.1.3). Catalysed by dihydrofolate reductase: dihydrofolate reductase type I.
- Hydrogen sulfide <=> Thiosulfate. Thiosulfate + Menaquinol <=> Sulfite + Hydrogen sulfide + Menaquinone (R10149, EC 1.8.5.5). Catalysed by thiosulfate reductase cytochrome b subunit: ydhU (Z2697).
- Thiosulfate <=> Sulfite. Thiosulfate + Cyanide ion <=> Sulfite + Thiocyanate (R01931, EC 2.8.1.1). Catalysed by thiosulfate/3-mercaptopyruvate sulfurtransferase: sseA; thiosulfate sulfurtransferase: glpE (Z4785); thiosulfate sulfurtransferase: pspE (Z2477).
- P1,P4-Bis(5'-adenosyl)tetraphosphate <=> ADP. P1,P4-Bis(5'-adenosyl)tetraphosphate + H2O <=> 2 ADP (R00125, EC 3.6.1.41). Catalysed by bis(5'-nucleosyl)-tetraphosphatase (symmetrical): apaH (Z0058).
- AMP <=> Adenine. AMP + H2O <=> Adenine + D-Ribose 5-phosphate (R00182, EC 3.2.2.4). Catalysed by AMP nucleosidase: amn (Z3139); pyrimidine/purine-5'-nucleotide nucleosidase: ygdH (Z4112).
- Adenosine <=> Adenine. Adenosine + Orthophosphate <=> Adenine + alpha-D-Ribose 1-phosphate (R01561, EC 2.4.2.1). Catalysed by purine-nucleoside phosphorylase: deoD; purine-nucleoside/S-methyl-5'-thioadenosine phosphorylase / adenosine deaminase: yfiH; purine/pyrimidine-nucleoside phosphorylase: yaiE.
- AMP <=> Adenine. AMP + Diphosphate <=> Adenine + 5-Phospho-alpha-D-ribose 1-diphosphate (R00190, EC 2.4.2.7). Catalysed by adenine phosphoribosyltransferase: apt (Z0586).
- ATP <=> AMP. ATP + H2O <=> AMP + Diphosphate (R00087, EC 3.6.1.9). Catalysed by nucleoside triphosphate diphosphatase: mazG.
- ATP <=> 3',5'-Cyclic AMP. ATP <=> 3',5'-Cyclic AMP + Diphosphate (R00089, EC 4.6.1.1). Catalysed by adenylate cyclase, class 1: cyaA.
- 3',5'-Cyclic AMP <=> AMP. 3',5'-Cyclic AMP + H2O <=> AMP (R00191, EC 3.1.4.53). Catalysed by 3',5'-cyclic-AMP phosphodiesterase: icc (Z4389).
- dATP <=> dADP. dATP + Pyruvate <=> dADP + Phosphoenolpyruvate (R01138, EC 2.7.1.40). Catalysed by pyruvate kinase: pykF, pykA.
- dADP <=> dAMP. ATP + dAMP <=> ADP + dADP (R01547, EC 2.7.4.3). Catalysed by adenylate kinase: adk.
- dAMP <=> Deoxyadenosine. dAMP + H2O <=> Deoxyadenosine + Orthophosphate (R02088, EC 3.1.3.5, 3.1.3.89). Catalysed by 5'-nucleotidase: nagD; 5'/3'-nucleotidase: surE; 5'-deoxynucleotidase: Z3552; 5'-nucleotidase / UDP-sugar diphosphatase: ushA.
- Deoxyadenosine <=> Deoxyinosine. Deoxyadenosine + H2O <=> Deoxyinosine + Ammonia (R02556, EC 3.5.4.4). Catalysed by adenosine deaminase: add.
- Deoxyadenosine <=> Adenine. Deoxyadenosine + Orthophosphate <=> Adenine + 2-Deoxy-D-ribose 1-phosphate (R02557, EC 2.4.2.1). Catalysed by purine-nucleoside phosphorylase: deoD.
- ATP <=> dATP. ATP + Formate <=> dATP + CO2 + H2O (R11634, EC 1.1.98.6). Catalysed by ribonucleoside-triphosphate reductase (formate): nrdD.
- Methanesulfonic acid <=> Sulfite. Methanesulfonic acid + Reduced FMN + Oxygen <=> FMN + Sulfite + H2O + Formaldehyde (R10206, EC 1.14.14.34, 1.14.14.5). Catalysed by FMN reductase: ycbP (Z1285); alkanesulfonate monooxygenase: ycbN (Z1283).
- Dimethyl sulfide <=> Dimethyl sulfoxide. Dimethyl sulfide + Menaquinone + H2O <=> Dimethyl sulfoxide + Menaquinol (R09501, EC 1.8.5.3). Catalysed by anaerobic dimethyl sulfoxide reductase subunit A: dmsA (Z1240); anaerobic dimethyl sulfoxide reductase subunit B: dmsB (Z1241); anaerobic dimethyl sulfoxide reductase subunit C: dmsC (Z1242).
- L-Methionine <=> L-Methionine S-oxide. L-Methionine + Thioredoxin disulfide + H2O <=> L-Methionine S-oxide + Thioredoxin (R02025, EC 1.8.4.14). Catalysed by L-methionine (R)-S-oxide reductase: Z2879.
- Cob(I)yrinate a,c diamide <=> Adenosyl cobyrinate a,c diamide. Cob(I)yrinate a,c diamide + ATP <=> Adenosyl cobyrinate a,c diamide + Triphosphate (R05220, EC 2.5.1.17). Catalysed by cob(I)alamin adenosyltransferase: Z0886, btuR.
- 1-(5'-Phosphoribosyl)-5-amino-4-imidazolecarboxamide <=> 5-Amino-4-imidazolecarboxyamide. 1-(5'-Phosphoribosyl)-5-amino-4-imidazolecarboxamide + Diphosphate <=> 5-Amino-4-imidazolecarboxyamide + 5-Phospho-alpha-D-ribose 1-diphosphate (R04378, EC 2.4.2.7). Catalysed by adenine phosphoribosyltransferase: apt.
- IMP <=> Inosine. ATP + Inosine <=> ADP + IMP (R01131, EC 2.7.1.73). Catalysed by inosine kinase: gsk.
- Hypoxanthine <=> Adenine. Adenine + H2O <=> Hypoxanthine + Ammonia (R01244, EC 3.5.4.2). Catalysed by adenine deaminase: yicP (Z5155).
- Hypoxanthine <=> Deoxyinosine. Deoxyinosine + Orthophosphate <=> Hypoxanthine + 2-Deoxy-D-ribose 1-phosphate (R02748, EC 2.4.2.1). Catalysed by purine-nucleoside phosphorylase: deoD.
- IMP <=> Hypoxanthine. IMP + Diphosphate <=> Hypoxanthine + 5-Phospho-alpha-D-ribose 1-diphosphate (R01132, EC 2.4.2.8). Catalysed by hypoxanthine phosphoribosyltransferase: hpt.
- IMP <=> GMP. IMP + Ammonia + NADP+ <=> GMP + NADPH + H+ (R01134, EC 1.7.1.7). Catalysed by GMP reductase: guaC (Z0114).
